Polyprenyl Metabolism in an organism or community that the file does not name
Subsystem of SRR9205640.asm1 (Gibbons-Lab/2021_microbiome_course_data), a genome-scale metabolic model of an organism or community that the file does not name. It holds 8 reactions and 4 genes.
The model file names no subsystems; reactions are grouped by the subsystem or pathway that their identifiers have in BiGG, VMH, KEGG or MetaCyc, so a group may be only a fragment of its pathway.

1. HMEDS
   2-C-methyl-D-erythritol 2,4-cyclodiphosphate + 2 Reduced ferredoxin -> 2 Oxidized ferredoxin + H2O + Hmbpp c  (cytosol)
   Genes: k141_2_31

2. HMEDR
   2 H+ + Hmbpp c + NADH -> H2O + Isopentenyl diphosphate + NAD+  (cytosol)
   Genes: k141_41_165

3. DCPDPS
   Farnesyl diphosphate + 7 Isopentenyl diphosphate -> (E,E,E,E,E,E,E,Z,Z) Decaprenyl diphosphate + 7 Diphosphate  (cytosol)

4. UDPDPS2
   (E,E,E,E,E,E,E,Z,Z) Decaprenyl diphosphate + Isopentenyl diphosphate + H+ -> Diphosphate + Undecaprenyl diphosphate  (cytosol)
   Genes: k141_66_133

5. Decaprenyl synthase (DPPS), EC 2.5.1.91
   Farnesyl diphosphate + 7 Isopentenyl diphosphate -> All trans Decaprenyl diphosphate + 7 Diphosphate  (cytosol)
   Genes: k141_12_17 or k141_66_133

6. Undecaprenyl-diphosphate synthase (UDPDPS)
   All trans Decaprenyl diphosphate + Isopentenyl diphosphate + H+ -> Diphosphate + Undecaprenyl diphosphate  (cytosol)
   Genes: k141_66_133

7. IPDPUDCT
   Geranylgeranyl diphosphate + 7 Isopentenyl diphosphate + H+ -> 7 Diphosphate + Undecaprenyl diphosphate  (cytosol)
   Genes: k141_66_133

8. 2C-methyl-D-erythritol 2,4 cyclodiphosphate dehydratase (MECDPDH)
   2-C-methyl-D-erythritol 2,4-cyclodiphosphate + H+ -> 1-hydroxy-2-methyl-2-(E)-butenyl 4-diphosphate + H2O  (cytosol)
   Genes: k141_2_31